One subsystem of AGORA2 Staphylococcus aureus M0602, a genome-scale metabolic model of Staphylococcus aureus M0602, version 2.01: 3 reactions and 4 genes.

- NAD+ + Prephenate -> 3-(4-hydroxyphenyl)pyruvate + CO2 + NADH in the cytosol. prephenate dehydrogenase (EC 1.3.1.12), encoded by 1158689.3.889_15.peg.
- 2-Oxoglutarate + L-tyrosine <-> 3-(4-hydroxyphenyl)pyruvate + L-glutamate in the cytosol. Tyrosine Transaminase (EC 2.6.1.1, 2.6.1.5, 2.6.1.57, 2.6.1.9), encoded by 1158689.3.1514_21.peg or 1158689.3.232_17.peg.
- NADP+ + Prephenate -> 3-(4-hydroxyphenyl)pyruvate + CO2 + NADPH in the cytosol. PrephenateNADP+ oxidoreductase(decarboxylating) (EC 1.3.1.13), encoded by U31_RS08505.

Subsystem: Tyrosine metabolism